One subsystem of Path2Models BMID000000142741, a genome-scale metabolic model of Neisseria meningitidis serogroup B (strain M04-240196): 1 reaction and 1 gene.
The model assigns no subsystems; reactions are grouped by the KEGG pathway of their KEGG reaction, so a group may be only a fragment of its pathway. Arrows are two-way because the pipeline did not curate directions.

- H2O + hydrogen phosphonatoacetate(2-) <-> H(+) + acetate + phosphate in the intracellular. Phosphonoacetate phosphonohydrolase (EC 3.11.1.2), encoded by NMBM04240196_0033.

Subsystem: Phosphonate and phosphinate metabolism